One subsystem of AGORA2 Streptococcus agalactiae BSU108, a genome-scale metabolic model of Streptococcus agalactiae BSU108, version 2.01: 17 reactions and 19 genes.

1. O3-Acetyl-L-serine acetate-lyase (adding 3,4-dihydroxypyridin-1-yl)
   3,4-Dihydroxypyridine + O-Acetyl-L-serine <-> 3-(3,4-Dihydroxypyridin-1-yl)-L-alanine + Acetate + 2 H+  (cytosol)
   Genes: WP_000262516.1 or SAG0109_RS118260

2. aspartate kinase, irreversible
   L-aspartate + ATP -> 4-Phospho-L-aspartate + ADP  (cytosol)
   Genes: 1154833.3.170.peg

3. aspartate-semialdehyde dehydrogenase, EC 1.2.1.11
   L-Aspartate 4-semialdehyde + NADP+ + phosphate <-> 4-Phospho-L-aspartate + H+ + NADPH  (cytosol)
   Genes: 1154833.3.759_2.peg

4. choline dehydrogenase, EC 1.1.1.-, 1.1.1.1
   Choline + NAD+ -> betaine aldehyde + H+ + NADH  (cytosol)
   Genes: SAG0109_RS120360 or SAG0109_RS118515 or SAG0109_RS118510 or QOR44_RS07990

5. glycine cleavage complex, EC 2.1.2.10
   S-Aminomethyldihydrolipoylprotein + 5,6,7,8-Tetrahydrofolate -> Dihydrolipolprotein + 5,10-Methylenetetrahydrofolate + Ammonium  (cytosol)
   Genes: purN or SAG0109_RS118645

6. Glycine Hydroxymethyltransferase, Reversible, EC 2.1.2.1
   L-serine + 5,6,7,8-Tetrahydrofolate <-> Glycine + H2O + 5,10-Methylenetetrahydrofolate  (cytosol)
   Genes: 1154833.3.739.peg

7. Threonine Aldolase, EC 4.1.2.5
   L-threonine <-> Acetaldehyde + Glycine  (cytosol)
   Genes: 1154833.3.1364.peg

8. glycerate dehydrogenase, EC 1.1.1.29
   H+ + 3-hydroxypyruvate + NADH <-> D-glycerate + NAD+  (cytosol)
   Genes: SAG0109_RS114860 or SAG0109_RS114860 or SAG0109_RS114860

9. Glycerate dehydrogenase (NADP), EC 1.1.1.79, 1.1.1.81
   H+ + 3-hydroxypyruvate + NADPH <-> D-glycerate + NADP+  (cytosol)
   Genes: SAG0109_RS114860 or SAG0109_RS114860

10. homoserine dehydrogenase (NADH), EC 1.1.1.3
   L-homoserine + NAD+ <-> L-Aspartate 4-semialdehyde + H+ + NADH  (cytosol)
   Genes: 1154833.3.694.peg

11. homoserine dehydrogenase (NADPH), EC 1.1.1.3
   L-homoserine + NADP+ <-> L-Aspartate 4-semialdehyde + H+ + NADPH  (cytosol)
   Genes: 1154833.3.694.peg

12. homoserine kinase, EC 2.7.1.39
   ATP + L-homoserine -> ADP + H+ + O-phosphonato-L-homoserine(2-)  (cytosol)
   Genes: 1154833.3.695_6.peg

13. Threonine Synthase, EC 4.2.3.1
   H2O + O-phosphonato-L-homoserine(2-) -> phosphate + L-threonine  (cytosol)
   Genes: 1154833.3.542.peg

14. L-Threonine Deaminase, EC 4.3.1.19
   L-threonine -> 2-Oxobutanoate + Ammonium  (cytosol)

15. 3-Phospho-D-glycerateNAD+ 2-oxidoreductase, EC 1.1.1.95
   3-Phospho-D-glycerate + NAD+ <-> 3-phosphonatooxypyruvate(3-) + H+ + NADH  (cytosol)
   Genes: 1154833.3.1004.peg

16. Phosphoserine Transaminase, EC 2.6.1.52
   3-phosphonatooxypyruvate(3-) + L-glutamate -> 2-Oxoglutarate + O-Phospho-L-serine  (cytosol)
   Genes: 1154833.3.1002_2.peg

17. Phosphoserine Phosphatase (L-Serine), EC 3.1.3.3
   H2O + O-Phospho-L-serine -> phosphate + L-serine  (cytosol)
   Genes: 1154833.3.1925_4.peg

Subsystem: Glycine, serine, alanine, and threonine metabolism